Pyruvate metabolism in an organism or community that the file does not name
Subsystem of ModelinRefCondition_cgly_c (bgoli/cbmpy-dev), a genome-scale metabolic model of an organism or community that the file does not name. It holds 5 reactions.
The model file names no subsystems; reactions are grouped by the subsystem or pathway that their identifiers have in BiGG, VMH, KEGG or MetaCyc, so a group may be only a fragment of its pathway.

reaction | equation | compartment | EC | gene rule | PMID
D-Lactaldehyde_NAD+ oxidoreductase (glutathione-formylating) | NAD+ + Reduced glutathione + D-Lactaldehyde <=> H+ + NADH + (R)-S-Lactoylglutathione | cytosol | - | - | -
D-lactate dehydrogenase | NAD+ + D-Lactate <=> H+ + NADH + Pyruvate | cytosol | 1.1.1.28 | - | -
acetate kinase | ATP + Acetate <=> ADP + Acetyl phosphate | cytosol | 2.7.2.1, 2.7.2.15 | - | -
phosphotransacetylase | Acetyl-CoA + Phosphate <=> CoA + Acetyl phosphate | cytosol | 2.3.1.8 | - | -
acetyl-CoA synthetase | ATP + CoA + Acetate => Diphosphate + Acetyl-CoA + AMP | cytosol | 6.2.1.1 | - | -